Pathway: Fatty acid metabolism - Bradyrhizobium brasilense 5G1B
KEGG pathway baut01212
Organism: Bradyrhizobium brasilense 5G1B (Prokaryotes > Bacteria > Alphaproteobacteria > Bradyrhizobium)
Projected from a reference pathway through KEGG orthologs, so not all of it need apply to this organism.
Class: Pathway map

[Fatty acid biosynthesis, elongation (module M00083, complete in this genome)]
1) Acetyl-[acyl-carrier protein] + Malonyl-[acyl-carrier protein] => Acetoacetyl-[acp]. Acetyl-[acyl-carrier protein] + Malonyl-[acyl-carrier protein] <=> Acetoacetyl-[acp] + CO2 + Acyl-carrier protein (R04355, EC 2.3.1.179, 2.3.1.41). Catalysed by 3-oxoacyl-[acyl-carrier-protein] synthase I: fabB (QA635_00295); 3-oxoacyl-[acyl-carrier-protein] synthase II: fabF (QA635_10925), fabF (QA635_24420), QA635_25625, QA635_25630.
2) Acetoacetyl-[acp] => (3R)-3-Hydroxybutanoyl-[acyl-carrier protein]. (3R)-3-Hydroxybutanoyl-[acyl-carrier protein] + NADP+ <=> Acetoacetyl-[acp] + NADPH + H+ (R04533, EC 1.1.1.100). Catalysed by 3-oxoacyl-[acyl-carrier protein] reductase: QA635_06145, fabG (QA635_24430), QA635_25720, QA635_26690, QA635_29960, QA635_30100, QA635_37475, QA635_37820, QA635_37825.
3) (3R)-3-Hydroxybutanoyl-[acyl-carrier protein] => But-2-enoyl-[acyl-carrier protein]. (3R)-3-Hydroxybutanoyl-[acyl-carrier protein] <=> But-2-enoyl-[acyl-carrier protein] + H2O (R04428, EC 4.2.1.59). Catalysed by 3-hydroxyacyl-[acyl-carrier protein] dehydratase / trans-2-decenoyl-[acyl-carrier protein] isomerase: fabA (QA635_00300), fabA (QA635_17580); 3-hydroxyacyl-[acyl-carrier-protein] dehydratase: fabZ (QA635_21180), QA635_25620.
4) But-2-enoyl-[acyl-carrier protein] => Butyryl-[acp]. Butyryl-[acp] + NAD+ <=> But-2-enoyl-[acyl-carrier protein] + NADH + H+ (R04429, EC 1.3.1.9). Catalysed by enoyl-[acyl-carrier protein] reductase / trans-2-enoyl-CoA reductase (NAD+): QA635_00290.
5) Butyryl-[acp] + Malonyl-[acyl-carrier protein] => 3-Oxohexanoyl-[acp]. Butyryl-[acp] + Malonyl-[acyl-carrier protein] <=> 3-Oxohexanoyl-[acp] + CO2 + Acyl-carrier protein (R04952, EC 2.3.1.179, 2.3.1.41). Catalysed by 3-oxoacyl-[acyl-carrier-protein] synthase I: fabB; 3-oxoacyl-[acyl-carrier-protein] synthase II: fabF, QA635_25625, QA635_25630.
6) 3-Oxohexanoyl-[acp] => (3R)-3-Hydroxyhexanoyl-[acyl-carrier protein]. (3R)-3-Hydroxyhexanoyl-[acyl-carrier protein] + NADP+ <=> 3-Oxohexanoyl-[acp] + NADPH + H+ (R04953, EC 1.1.1.100). Catalysed by 3-oxoacyl-[acyl-carrier protein] reductase: QA635_06145, fabG, QA635_25720, QA635_26690, QA635_29960, QA635_30100, QA635_37475, QA635_37820, QA635_37825.
7) (3R)-3-Hydroxyhexanoyl-[acyl-carrier protein] => trans-Hex-2-enoyl-[acp]. (3R)-3-Hydroxyhexanoyl-[acyl-carrier protein] <=> trans-Hex-2-enoyl-[acp] + H2O (R04954, EC 4.2.1.59). Catalysed by 3-hydroxyacyl-[acyl-carrier protein] dehydratase / trans-2-decenoyl-[acyl-carrier protein] isomerase: fabA; 3-hydroxyacyl-[acyl-carrier-protein] dehydratase: fabZ, QA635_25620.
8) trans-Hex-2-enoyl-[acp] => Hexanoyl-[acp]. Hexanoyl-[acp] + NAD+ <=> trans-Hex-2-enoyl-[acp] + NADH + H+ (R04955, EC 1.3.1.9). Catalysed by enoyl-[acyl-carrier protein] reductase / trans-2-enoyl-CoA reductase (NAD+): QA635_00290.
9) Hexanoyl-[acp] + Malonyl-[acyl-carrier protein] => 3-Oxooctanoyl-[acp]. Hexanoyl-[acp] + Malonyl-[acyl-carrier protein] <=> 3-Oxooctanoyl-[acp] + CO2 + Acyl-carrier protein (R04957, EC 2.3.1.179, 2.3.1.41). Catalysed by 3-oxoacyl-[acyl-carrier-protein] synthase I: fabB; 3-oxoacyl-[acyl-carrier-protein] synthase II: fabF, QA635_25625, QA635_25630.
10) 3-Oxooctanoyl-[acp] => (3R)-3-Hydroxyoctanoyl-[acyl-carrier protein]. (3R)-3-Hydroxyoctanoyl-[acyl-carrier protein] + NADP+ <=> 3-Oxooctanoyl-[acp] + NADPH + H+ (R04536, EC 1.1.1.100). Catalysed by 3-oxoacyl-[acyl-carrier protein] reductase: QA635_06145, fabG, QA635_25720, QA635_26690, QA635_29960, QA635_30100, QA635_37475, QA635_37820, QA635_37825.
11) (3R)-3-Hydroxyoctanoyl-[acyl-carrier protein] => trans-Oct-2-enoyl-[acp]. (3R)-3-Hydroxyoctanoyl-[acyl-carrier protein] <=> trans-Oct-2-enoyl-[acp] + H2O (R04537, EC 4.2.1.59). Catalysed by 3-hydroxyacyl-[acyl-carrier protein] dehydratase / trans-2-decenoyl-[acyl-carrier protein] isomerase: fabA; 3-hydroxyacyl-[acyl-carrier-protein] dehydratase: fabZ, QA635_25620.
12) trans-Oct-2-enoyl-[acp] => Octanoyl-[acp]. Octanoyl-[acp] + NAD+ <=> trans-Oct-2-enoyl-[acp] + NADH + H+ (R04958, EC 1.3.1.9). Catalysed by enoyl-[acyl-carrier protein] reductase / trans-2-enoyl-CoA reductase (NAD+): QA635_00290.
13) Octanoyl-[acp] + Malonyl-[acyl-carrier protein] => 3-Oxodecanoyl-[acp]. Octanoyl-[acp] + Malonyl-[acyl-carrier protein] <=> 3-Oxodecanoyl-[acp] + CO2 + Acyl-carrier protein (R04960, EC 2.3.1.179, 2.3.1.41). Catalysed by 3-oxoacyl-[acyl-carrier-protein] synthase I: fabB; 3-oxoacyl-[acyl-carrier-protein] synthase II: fabF, QA635_25625, QA635_25630.
14) 3-Oxodecanoyl-[acp] => (3R)-3-Hydroxydecanoyl-[acyl-carrier protein]. (3R)-3-Hydroxydecanoyl-[acyl-carrier protein] + NADP+ <=> 3-Oxodecanoyl-[acp] + NADPH (R04534, EC 1.1.1.100). Catalysed by 3-oxoacyl-[acyl-carrier protein] reductase: QA635_06145, fabG, QA635_25720, QA635_26690, QA635_29960, QA635_30100, QA635_37475, QA635_37820, QA635_37825.
15) (3R)-3-Hydroxydecanoyl-[acyl-carrier protein] => trans-Dec-2-enoyl-[acp]. (3R)-3-Hydroxydecanoyl-[acyl-carrier protein] <=> trans-Dec-2-enoyl-[acp] + H2O (R04535, EC 4.2.1.59). Catalysed by 3-hydroxyacyl-[acyl-carrier protein] dehydratase / trans-2-decenoyl-[acyl-carrier protein] isomerase: fabA; 3-hydroxyacyl-[acyl-carrier-protein] dehydratase: fabZ, QA635_25620.
16) trans-Dec-2-enoyl-[acp] => Decanoyl-[acp]. Decanoyl-[acp] + NAD+ <=> trans-Dec-2-enoyl-[acp] + NADH + H+ (R04961, EC 1.3.1.9). Catalysed by enoyl-[acyl-carrier protein] reductase / trans-2-enoyl-CoA reductase (NAD+): QA635_00290.
17) Decanoyl-[acp] + Malonyl-[acyl-carrier protein] => 3-Oxododecanoyl-[acp]. Decanoyl-[acp] + Malonyl-[acyl-carrier protein] <=> 3-Oxododecanoyl-[acp] + CO2 + Acyl-carrier protein (R04963, EC 2.3.1.179, 2.3.1.41). Catalysed by 3-oxoacyl-[acyl-carrier-protein] synthase I: fabB; 3-oxoacyl-[acyl-carrier-protein] synthase II: fabF, QA635_25625, QA635_25630.
18) 3-Oxododecanoyl-[acp] => (3R)-3-Hydroxydodecanoyl-[acyl-carrier protein]. (3R)-3-Hydroxydodecanoyl-[acyl-carrier protein] + NADP+ <=> 3-Oxododecanoyl-[acp] + NADPH + H+ (R04964, EC 1.1.1.100). Catalysed by 3-oxoacyl-[acyl-carrier protein] reductase: QA635_06145, fabG, QA635_25720, QA635_26690, QA635_29960, QA635_30100, QA635_37475, QA635_37820, QA635_37825.
19) (3R)-3-Hydroxydodecanoyl-[acyl-carrier protein] => trans-Dodec-2-enoyl-[acp]. (3R)-3-Hydroxydodecanoyl-[acyl-carrier protein] <=> trans-Dodec-2-enoyl-[acp] + H2O (R04965, EC 4.2.1.59). Catalysed by 3-hydroxyacyl-[acyl-carrier protein] dehydratase / trans-2-decenoyl-[acyl-carrier protein] isomerase: fabA; 3-hydroxyacyl-[acyl-carrier-protein] dehydratase: fabZ, QA635_25620.
20) trans-Dodec-2-enoyl-[acp] => Dodecanoyl-[acyl-carrier protein]. Dodecanoyl-[acyl-carrier protein] + NAD+ <=> trans-Dodec-2-enoyl-[acp] + NADH + H+ (R04724, EC 1.3.1.9). Catalysed by enoyl-[acyl-carrier protein] reductase / trans-2-enoyl-CoA reductase (NAD+): QA635_00290.
21) Dodecanoyl-[acyl-carrier protein] + Malonyl-[acyl-carrier protein] => 3-Oxotetradecanoyl-[acp]. Dodecanoyl-[acyl-carrier protein] + Malonyl-[acyl-carrier protein] <=> 3-Oxotetradecanoyl-[acp] + CO2 + Acyl-carrier protein (R04726, EC 2.3.1.179, 2.3.1.41). Catalysed by 3-oxoacyl-[acyl-carrier-protein] synthase I: fabB; 3-oxoacyl-[acyl-carrier-protein] synthase II: fabF, QA635_25625, QA635_25630.
22) 3-Oxotetradecanoyl-[acp] => (3R)-3-Hydroxytetradecanoyl-[acyl-carrier protein]. (3R)-3-Hydroxytetradecanoyl-[acyl-carrier protein] + NADP+ <=> 3-Oxotetradecanoyl-[acp] + NADPH + H+ (R04566, EC 1.1.1.100). Catalysed by 3-oxoacyl-[acyl-carrier protein] reductase: QA635_06145, fabG, QA635_25720, QA635_26690, QA635_29960, QA635_30100, QA635_37475, QA635_37820, QA635_37825.
23) (3R)-3-Hydroxytetradecanoyl-[acyl-carrier protein] => trans-Tetradec-2-enoyl-[acp]. (3R)-3-Hydroxytetradecanoyl-[acyl-carrier protein] <=> trans-Tetradec-2-enoyl-[acp] + H2O (R04568, EC 4.2.1.59). Catalysed by 3-hydroxyacyl-[acyl-carrier protein] dehydratase / trans-2-decenoyl-[acyl-carrier protein] isomerase: fabA; 3-hydroxyacyl-[acyl-carrier-protein] dehydratase: fabZ, QA635_25620.
24) trans-Tetradec-2-enoyl-[acp] => Tetradecanoyl-[acp]. Tetradecanoyl-[acp] + NAD+ <=> trans-Tetradec-2-enoyl-[acp] + NADH + H+ (R04966, EC 1.3.1.9). Catalysed by enoyl-[acyl-carrier protein] reductase / trans-2-enoyl-CoA reductase (NAD+): QA635_00290.
25) Tetradecanoyl-[acp] + Malonyl-[acyl-carrier protein] => 3-Oxohexadecanoyl-[acp]. Tetradecanoyl-[acp] + Malonyl-[acyl-carrier protein] <=> 3-Oxohexadecanoyl-[acp] + CO2 + Acyl-carrier protein (R04968, EC 2.3.1.179, 2.3.1.41). Catalysed by 3-oxoacyl-[acyl-carrier-protein] synthase I: fabB; 3-oxoacyl-[acyl-carrier-protein] synthase II: fabF, QA635_25625, QA635_25630.
26) 3-Oxohexadecanoyl-[acp] => (3R)-3-Hydroxypalmitoyl-[acyl-carrier protein]. (3R)-3-Hydroxypalmitoyl-[acyl-carrier protein] + NADP+ <=> 3-Oxohexadecanoyl-[acp] + NADPH + H+ (R04543, EC 1.1.1.100). Catalysed by 3-oxoacyl-[acyl-carrier protein] reductase: QA635_06145, fabG, QA635_25720, QA635_26690, QA635_29960, QA635_30100, QA635_37475, QA635_37820, QA635_37825.
27) (3R)-3-Hydroxypalmitoyl-[acyl-carrier protein] => trans-Hexadec-2-enoyl-[acp]. (3R)-3-Hydroxypalmitoyl-[acyl-carrier protein] <=> trans-Hexadec-2-enoyl-[acp] + H2O (R04544, EC 4.2.1.59). Catalysed by 3-hydroxyacyl-[acyl-carrier protein] dehydratase / trans-2-decenoyl-[acyl-carrier protein] isomerase: fabA; 3-hydroxyacyl-[acyl-carrier-protein] dehydratase: fabZ, QA635_25620.
28) trans-Hexadec-2-enoyl-[acp] => Hexadecanoyl-[acp]. Hexadecanoyl-[acp] + NAD+ <=> trans-Hexadec-2-enoyl-[acp] + NADH + H+ (R04969, EC 1.3.1.9). Catalysed by enoyl-[acyl-carrier protein] reductase / trans-2-enoyl-CoA reductase (NAD+): QA635_00290.

[beta-Oxidation (module M00087, complete in this genome)]
1) Palmitoyl-CoA => trans-Hexadec-2-enoyl-CoA. Palmitoyl-CoA + FAD <=> trans-Hexadec-2-enoyl-CoA + FADH2 (R01279, EC 1.3.8.7, 1.3.8.8, 1.3.99.-). Catalysed by acyl-CoA dehydrogenase: QA635_01225, QA635_02890, QA635_03120, QA635_09275, QA635_11385, QA635_11585, QA635_18500, QA635_23950, QA635_25375, QA635_25715, QA635_26295, QA635_28790, QA635_28825, QA635_31270, QA635_33580, QA635_33610, QA635_36025, QA635_40325; long-chain-acyl-CoA dehydrogenase: QA635_14520; acyl-CoA dehydrogenase: QA635_10220.
2) trans-Hexadec-2-enoyl-CoA <=> (S)-3-Hydroxyhexadecanoyl-CoA. (S)-3-Hydroxyhexadecanoyl-CoA <=> trans-Hexadec-2-enoyl-CoA + H2O (R04738, EC 4.2.1.17). Catalysed by enoyl-CoA hydratase: QA635_28250; 3-hydroxyacyl-CoA dehydrogenase / enoyl-CoA hydratase / 3-hydroxybutyryl-CoA epimerase: QA635_10230, QA635_38565.
3) (S)-3-Hydroxyhexadecanoyl-CoA <=> 3-Oxopalmitoyl-CoA. (S)-3-Hydroxyhexadecanoyl-CoA + NAD+ <=> 3-Oxopalmitoyl-CoA + NADH + H+ (R04737, EC 1.1.1.35). Catalysed by 3-hydroxyacyl-CoA dehydrogenase / enoyl-CoA hydratase / 3-hydroxybutyryl-CoA epimerase: QA635_10230, QA635_38565; 3-hydroxyacyl-CoA dehydrogenase: QA635_39275.
4) 3-Oxopalmitoyl-CoA <=> Tetradecanoyl-CoA + Acetyl-CoA. Tetradecanoyl-CoA + Acetyl-CoA <=> CoA + 3-Oxopalmitoyl-CoA (R03991, EC 2.3.1.16). Catalysed by acetyl-CoA acyltransferase: QA635_07070, QA635_11030, QA635_33560, QA635_39265, QA635_39595.
5) Tetradecanoyl-CoA => trans-Tetradec-2-enoyl-CoA. Tetradecanoyl-CoA + FAD <=> trans-Tetradec-2-enoyl-CoA + FADH2 (R03990, EC 1.3.8.7, 1.3.8.8, 1.3.99.-). Catalysed by acyl-CoA dehydrogenase: QA635_01225, QA635_02890, QA635_03120, QA635_09275, QA635_11385, QA635_11585, QA635_18500, QA635_23950, QA635_25375, QA635_25715, QA635_26295, QA635_28790, QA635_28825, QA635_31270, QA635_33580, QA635_33610, QA635_36025, QA635_40325; long-chain-acyl-CoA dehydrogenase: QA635_14520; acyl-CoA dehydrogenase: QA635_10220.
6) trans-Tetradec-2-enoyl-CoA <=> (S)-3-Hydroxytetradecanoyl-CoA. (S)-3-Hydroxytetradecanoyl-CoA <=> trans-Tetradec-2-enoyl-CoA + H2O (R04740, EC 4.2.1.17). Catalysed by enoyl-CoA hydratase: QA635_28250; 3-hydroxyacyl-CoA dehydrogenase / enoyl-CoA hydratase / 3-hydroxybutyryl-CoA epimerase: QA635_10230, QA635_38565.
7) (S)-3-Hydroxytetradecanoyl-CoA <=> 3-Oxotetradecanoyl-CoA. (S)-3-Hydroxytetradecanoyl-CoA + NAD+ <=> 3-Oxotetradecanoyl-CoA + NADH (R04739, EC 1.1.1.35). Catalysed by 3-hydroxyacyl-CoA dehydrogenase / enoyl-CoA hydratase / 3-hydroxybutyryl-CoA epimerase: QA635_10230, QA635_38565; 3-hydroxyacyl-CoA dehydrogenase: QA635_39275.
8) 3-Oxotetradecanoyl-CoA <=> Lauroyl-CoA + Acetyl-CoA. Lauroyl-CoA + Acetyl-CoA <=> CoA + 3-Oxotetradecanoyl-CoA (R03858, EC 2.3.1.16). Catalysed by acetyl-CoA acyltransferase: QA635_07070, QA635_11030, QA635_33560, QA635_39265, QA635_39595.
9) Lauroyl-CoA => 2-trans-Dodecenoyl-CoA. Lauroyl-CoA + FAD <=> 2-trans-Dodecenoyl-CoA + FADH2 (R03857, EC 1.3.8.7, 1.3.8.8, 1.3.99.-). Catalysed by acyl-CoA dehydrogenase: QA635_01225, QA635_02890, QA635_03120, QA635_09275, QA635_11385, QA635_11585, QA635_18500, QA635_23950, QA635_25375, QA635_25715, QA635_26295, QA635_28790, QA635_28825, QA635_31270, QA635_33580, QA635_33610, QA635_36025, QA635_40325; long-chain-acyl-CoA dehydrogenase: QA635_14520; acyl-CoA dehydrogenase: QA635_10220.
10) 2-trans-Dodecenoyl-CoA <=> (S)-3-Hydroxydodecanoyl-CoA. (S)-3-Hydroxydodecanoyl-CoA <=> 2-trans-Dodecenoyl-CoA + H2O (R04170, EC 4.2.1.17). Catalysed by enoyl-CoA hydratase: QA635_28250; 3-hydroxyacyl-CoA dehydrogenase / enoyl-CoA hydratase / 3-hydroxybutyryl-CoA epimerase: QA635_10230, QA635_38565.
11) (S)-3-Hydroxydodecanoyl-CoA <=> 3-Oxododecanoyl-CoA. (S)-3-Hydroxydodecanoyl-CoA + NAD+ <=> 3-Oxododecanoyl-CoA + NADH + H+ (R04741, EC 1.1.1.35). Catalysed by 3-hydroxyacyl-CoA dehydrogenase / enoyl-CoA hydratase / 3-hydroxybutyryl-CoA epimerase: QA635_10230, QA635_38565; 3-hydroxyacyl-CoA dehydrogenase: QA635_39275.
12) 3-Oxododecanoyl-CoA <=> Decanoyl-CoA + Acetyl-CoA. Decanoyl-CoA + Acetyl-CoA <=> CoA + 3-Oxododecanoyl-CoA (R04742, EC 2.3.1.16). Catalysed by acetyl-CoA acyltransferase: QA635_07070, QA635_11030, QA635_33560, QA635_39265, QA635_39595.
13) Decanoyl-CoA => trans-Dec-2-enoyl-CoA. Decanoyl-CoA + FAD <=> trans-Dec-2-enoyl-CoA + FADH2 (R04754, EC 1.3.8.7, 1.3.8.8, 1.3.99.-). Catalysed by acyl-CoA dehydrogenase: QA635_01225, QA635_02890, QA635_03120, QA635_09275, QA635_11385, QA635_11585, QA635_18500, QA635_23950, QA635_25375, QA635_25715, QA635_26295, QA635_28790, QA635_28825, QA635_31270, QA635_33580, QA635_33610, QA635_36025, QA635_40325; long-chain-acyl-CoA dehydrogenase: QA635_14520; acyl-CoA dehydrogenase: QA635_10220.
14) trans-Dec-2-enoyl-CoA <=> (S)-Hydroxydecanoyl-CoA. (S)-Hydroxydecanoyl-CoA <=> trans-Dec-2-enoyl-CoA + H2O (R04744, EC 4.2.1.17). Catalysed by enoyl-CoA hydratase: QA635_28250; 3-hydroxyacyl-CoA dehydrogenase / enoyl-CoA hydratase / 3-hydroxybutyryl-CoA epimerase: QA635_10230, QA635_38565.
15) (S)-Hydroxydecanoyl-CoA <=> 3-Oxodecanoyl-CoA. (S)-Hydroxydecanoyl-CoA + NAD+ <=> 3-Oxodecanoyl-CoA + NADH + H+ (R04743, EC 1.1.1.35). Catalysed by 3-hydroxyacyl-CoA dehydrogenase: QA635_39275.
16) 3-Oxodecanoyl-CoA <=> Octanoyl-CoA + Acetyl-CoA. Octanoyl-CoA + Acetyl-CoA <=> CoA + 3-Oxodecanoyl-CoA (R03778, EC 2.3.1.16). Catalysed by acetyl-CoA acyltransferase: QA635_07070, QA635_11030, QA635_33560, QA635_39265, QA635_39595.
17) Octanoyl-CoA => trans-Oct-2-enoyl-CoA. Octanoyl-CoA + FAD <=> trans-Oct-2-enoyl-CoA + FADH2 (R03777, EC 1.3.8.7, 1.3.8.8, 1.3.99.-). Catalysed by acyl-CoA dehydrogenase: QA635_01225, QA635_02890, QA635_03120, QA635_09275, QA635_11385, QA635_11585, QA635_18500, QA635_23950, QA635_25375, QA635_25715, QA635_26295, QA635_28790, QA635_28825, QA635_31270, QA635_33580, QA635_33610, QA635_36025, QA635_40325; long-chain-acyl-CoA dehydrogenase: QA635_14520; acyl-CoA dehydrogenase: QA635_10220.
18) trans-Oct-2-enoyl-CoA <=> (S)-3-Hydroxyoctanoyl-CoA. (S)-3-Hydroxyoctanoyl-CoA <=> trans-Oct-2-enoyl-CoA + H2O (R04746, EC 4.2.1.17). Catalysed by enoyl-CoA hydratase: QA635_28250; 3-hydroxyacyl-CoA dehydrogenase / enoyl-CoA hydratase / 3-hydroxybutyryl-CoA epimerase: QA635_10230, QA635_38565.
19) (S)-3-Hydroxyoctanoyl-CoA <=> 3-Oxooctanoyl-CoA. (S)-3-Hydroxyoctanoyl-CoA + NAD+ <=> 3-Oxooctanoyl-CoA + NADH + H+ (R04745, EC 1.1.1.35). Catalysed by 3-hydroxyacyl-CoA dehydrogenase / enoyl-CoA hydratase / 3-hydroxybutyryl-CoA epimerase: QA635_10230, QA635_38565; 3-hydroxyacyl-CoA dehydrogenase: QA635_39275.
20) 3-Oxooctanoyl-CoA <=> Hexanoyl-CoA + Acetyl-CoA. Hexanoyl-CoA + Acetyl-CoA <=> CoA + 3-Oxooctanoyl-CoA (R04747, EC 2.3.1.16). Catalysed by acetyl-CoA acyltransferase: QA635_07070, QA635_11030, QA635_33560, QA635_39265, QA635_39595.
21) Hexanoyl-CoA => trans-Hex-2-enoyl-CoA. Hexanoyl-CoA + FAD <=> trans-Hex-2-enoyl-CoA + FADH2 (R04751, EC 1.3.8.7, 1.3.8.8, 1.3.99.-). Catalysed by acyl-CoA dehydrogenase: QA635_01225, QA635_02890, QA635_03120, QA635_09275, QA635_11385, QA635_11585, QA635_18500, QA635_23950, QA635_25375, QA635_25715, QA635_26295, QA635_28790, QA635_28825, QA635_31270, QA635_33580, QA635_33610, QA635_36025, QA635_40325; long-chain-acyl-CoA dehydrogenase: QA635_14520; acyl-CoA dehydrogenase: QA635_10220.
22) trans-Hex-2-enoyl-CoA <=> (S)-Hydroxyhexanoyl-CoA. (S)-Hydroxyhexanoyl-CoA <=> trans-Hex-2-enoyl-CoA + H2O (R04749, EC 4.2.1.17). Catalysed by enoyl-CoA hydratase: QA635_28250; 3-hydroxyacyl-CoA dehydrogenase / enoyl-CoA hydratase / 3-hydroxybutyryl-CoA epimerase: QA635_10230, QA635_38565.
23) (S)-Hydroxyhexanoyl-CoA <=> 3-Oxohexanoyl-CoA. (S)-Hydroxyhexanoyl-CoA + NAD+ <=> 3-Oxohexanoyl-CoA + NADH + H+ (R04748, EC 1.1.1.35). Catalysed by 3-hydroxyacyl-CoA dehydrogenase / enoyl-CoA hydratase / 3-hydroxybutyryl-CoA epimerase: QA635_10230, QA635_38565; 3-hydroxyacyl-CoA dehydrogenase: QA635_39275.
24) 3-Oxohexanoyl-CoA <=> Butanoyl-CoA + Acetyl-CoA. Acetyl-CoA + Butanoyl-CoA <=> CoA + 3-Oxohexanoyl-CoA (R01177, EC 2.3.1.16, 2.3.1.9). Catalysed by acetyl-CoA C-acetyltransferase: QA635_07070, QA635_10225, QA635_11030, QA635_14505, QA635_19165, QA635_25300, QA635_25395, QA635_28850, QA635_33560, QA635_38570, QA635_39265, QA635_39595, QA635_40860.
25) Butanoyl-CoA <=> Crotonoyl-CoA. Butanoyl-CoA + FAD <=> FADH2 + Crotonoyl-CoA (R01175, EC 1.3.8.7, 1.3.99.-). Catalysed by acyl-CoA dehydrogenase: QA635_01225, QA635_02890, QA635_03120, QA635_09275, QA635_11385, QA635_11585, QA635_18500, QA635_23950, QA635_25375, QA635_25715, QA635_26295, QA635_28790, QA635_28825, QA635_31270, QA635_33580, QA635_33610, QA635_36025, QA635_40325; acyl-CoA dehydrogenase: QA635_10220.
26) Crotonoyl-CoA <=> (S)-3-Hydroxybutanoyl-CoA. (S)-3-Hydroxybutanoyl-CoA <=> Crotonoyl-CoA + H2O (R03026, EC 4.2.1.17). Catalysed by enoyl-CoA hydratase: QA635_28250; 3-hydroxyacyl-CoA dehydrogenase / enoyl-CoA hydratase / 3-hydroxybutyryl-CoA epimerase: QA635_10230, QA635_38565.
27) (S)-3-Hydroxybutanoyl-CoA <=> Acetoacetyl-CoA. (S)-3-Hydroxybutanoyl-CoA + NAD+ <=> Acetoacetyl-CoA + NADH + H+ (R01975, EC 1.1.1.35). Catalysed by 3-hydroxyacyl-CoA dehydrogenase / enoyl-CoA hydratase / 3-hydroxybutyryl-CoA epimerase: QA635_10230, QA635_38565; 3-hydroxyacyl-CoA dehydrogenase: QA635_39275.
28) Acetoacetyl-CoA <=> Acetyl-CoA. 2 Acetyl-CoA <=> CoA + Acetoacetyl-CoA (R00238, EC 2.3.1.16, 2.3.1.9). Catalysed by acetyl-CoA C-acetyltransferase: QA635_07070, QA635_10225, QA635_11030, QA635_14505, QA635_19165, QA635_25300, QA635_25395, QA635_28850, QA635_33560, QA635_38570, QA635_39265, QA635_39595, QA635_40860.

[Fatty acid biosynthesis, initiation (module M00082, complete in this genome)]
1) Acetyl-CoA => Malonyl-CoA. ATP + Acetyl-CoA + HCO3- <=> ADP + Orthophosphate + Malonyl-CoA (R00742, EC 6.4.1.2). Catalysed by acetyl-CoA carboxylase, biotin carboxylase subunit: accC (QA635_23600), QA635_26405; acetyl-CoA carboxylase carboxyl transferase subunit alpha: QA635_40615; acetyl-CoA carboxylase carboxyl transferase subunit beta: accD (QA635_00435); acetyl-CoA carboxylase biotin carboxyl carrier protein: accB (QA635_23595); acetyl-CoA/propionyl-CoA/long-chain acyl-CoA carboxylase, biotin carboxylase, biotin carboxyl carrier protein: QA635_32140.
2) Malonyl-CoA => Malonyl-[acyl-carrier protein]. Malonyl-CoA + Acyl-carrier protein <=> CoA + Malonyl-[acyl-carrier protein] (R01626, EC 2.3.1.39). Catalysed by [acyl-carrier-protein] S-malonyltransferase: fabD (QA635_24435).
3) From the substrate of step 1: Acetyl-CoA => Acetyl-[acyl-carrier protein]. Reaction R01624. No gene is listed for this step.
4) Acetyl-[acyl-carrier protein] + Malonyl-[acyl-carrier protein] => Acetoacetyl-[acp]. Reaction R04355 (fabB, fabF, QA635_25625, QA635_25630), as in step 1 of module M00083.
  Alternative to steps 3-4: Acetyl-CoA + Malonyl-[acyl-carrier protein] => Acetoacetyl-[acp]. Acetyl-CoA + Malonyl-[acyl-carrier protein] <=> Acetoacetyl-[acp] + CoA + CO2 (R10707, EC 2.3.1.180). Catalysed by 3-oxoacyl-[acyl-carrier-protein] synthase III: QA635_20460.

[Further reactions]
  Hexadecanoic acid => Palmitoyl-CoA. ATP + Hexadecanoic acid + CoA <=> AMP + Palmitoyl-CoA + Diphosphate (R01280, EC 6.2.1.3). Catalysed by long-chain-fatty-acid---CoA ligase: QA635_03155, QA635_03205, QA635_05700, QA635_07685, QA635_11010, QA635_15675, QA635_25105, QA635_25390, QA635_25745, QA635_26300, QA635_28755, QA635_31245, QA635_31310, QA635_33095, QA635_37660, pimA (QA635_39270), QA635_39795.
  Hexadecanoyl-[acp] => 3-Oxostearoyl-[acp]. Hexadecanoyl-[acp] + Malonyl-[acyl-carrier protein] <=> 3-Oxostearoyl-[acp] + Acyl-carrier protein + CO2 (R07762, EC 2.3.1.179, 2.3.1.41). Catalysed by 3-oxoacyl-[acyl-carrier-protein] synthase I: fabB; 3-oxoacyl-[acyl-carrier-protein] synthase II: fabF, QA635_25625, QA635_25630.
  3-Oxostearoyl-[acp] => (3R)-3-Hydroxyoctadecanoyl-[acyl-carrier protein]. 3-Oxostearoyl-[acp] + NADPH + H+ <=> (3R)-3-Hydroxyoctadecanoyl-[acyl-carrier protein] + NADP+ (R07763, EC 1.1.1.100). Catalysed by 3-oxoacyl-[acyl-carrier protein] reductase: QA635_06145, fabG, QA635_25720, QA635_26690, QA635_29960, QA635_30100, QA635_37475, QA635_37820, QA635_37825.
  (3R)-3-Hydroxyoctadecanoyl-[acyl-carrier protein] => (2E)-Octadecenoyl-[acp]. (3R)-3-Hydroxyoctadecanoyl-[acyl-carrier protein] <=> (2E)-Octadecenoyl-[acp] + H2O (R07764, EC 2.3.1.-, 4.2.1.-). Catalysed by 3-hydroxyacyl-[acyl-carrier-protein] dehydratase: fabZ, QA635_25620.
  Links Stearoyl-CoA and Oleoyl-CoA. Stearoyl-CoA + 2 Ferrocytochrome b5 + Oxygen + 2 H+ <=> Oleoyl-CoA + 2 Ferricytochrome b5 + 2 H2O (R02222, EC 1.14.19.1). Catalysed by stearoyl-CoA desaturase (Delta-9 desaturase): QA635_17610, QA635_36670.

[Modules complete in this genome]
  beta-Oxidation, acyl-CoA synthesis (M00086)
  Fatty acid biosynthesis, initiation (M00082)
  Fatty acid biosynthesis, elongation (M00083)
  beta-Oxidation (M00087)
